One subsystem of Genome-scale model of Yarrowia lipolytica W29 (yhong075-sketch/iyali26_gem), a genome-scale metabolic model of Yarrowia lipolytica: 48 reactions.

- 1D-myo-inositol 1-phosphate [endoplasmic reticulum] <-> 1D-myo-inositol 1-phosphate [cytoplasm]. 1D-myo-inositol 1-phosphate transport, no gene assigned.
- ADP [cytoplasm] <-> ADP [endoplasmic reticulum]. ADP transport, no gene assigned.
- ATP [cytoplasm] <-> ATP [endoplasmic reticulum]. ATP transport, no gene assigned.
- CO2 [cytoplasm] <-> CO2 [endoplasmic reticulum]. CO2 transport, no gene assigned.
- CoA [cytoplasm] <-> CoA [endoplasmic reticulum]. coenzyme A transport, no gene assigned.
- dolichyl phosphate [cytoplasm] <-> dolichyl phosphate [endoplasmic reticulum]. dolichol phosphate transport, no gene assigned.
- ergosta-5,7,22,24(28)-tetraen-3beta-ol [cytoplasm] <-> ergosta-5,7,22,24(28)-tetraen-3beta-ol [endoplasmic reticulum]. ergosta-5,6,22,24,(28)-tetraen-3beta-ol transport, no gene assigned.
- ergosterol [endoplasmic reticulum] <-> ergosterol [cytoplasm]. ergosterol transport, no gene assigned.
- hexacosanoyl-CoA [cytoplasm] <-> hexacosanoyl-CoA [endoplasmic reticulum]. hexacosanoyl-CoA transport, no gene assigned.
- L-serine [cytoplasm] <-> L-serine [endoplasmic reticulum]. L-serine transport, no gene assigned.
- mannan [cytoplasm] <-> mannan [endoplasmic reticulum]. mannan transport, no gene assigned.
- NADP(+)_C21H28N7O17P3 [cytoplasm] <-> NADP(+)_C21H28N7O17P3 [endoplasmic reticulum]. NADP(+) transport, no gene assigned.
- NADPH [cytoplasm] <-> NADPH [endoplasmic reticulum]. NADPH transport, no gene assigned.
- oxygen [cytoplasm] <-> oxygen [endoplasmic reticulum]. O2 transport, no gene assigned.
- palmitoyl-CoA [cytoplasm] <-> palmitoyl-CoA [endoplasmic reticulum]. palmitoyl-CoA transport, no gene assigned.
- squalene [cytoplasm] <-> squalene [endoplasmic reticulum]. squalene transport, no gene assigned.
- (S)-2,3-epoxysqualene [endoplasmic reticulum] <-> (S)-2,3-epoxysqualene [cytoplasm]. squalene-2,3-epoxide transport, no gene assigned.
- tetracosanoyl-CoA [cytoplasm] <-> tetracosanoyl-CoA [endoplasmic reticulum]. tetracosanoyl-CoA transport, no gene assigned.
- H2O [cytoplasm] <-> H2O [endoplasmic reticulum]. water diffusion, no gene assigned.
- dolichyl D-mannosyl phosphate [endoplasmic reticulum] <-> Dolichyl phosphate D-mannose [cytoplasm]. Dolichyl phosphate D-mannose transport, no gene assigned.
- GDP-mannose [endoplasmic reticulum] <-> GDP-alpha-D-mannose [cytoplasm]. GDP-mannose transport, no gene assigned.
- GDP [cytoplasm] <-> GDP [endoplasmic reticulum] + 3 H+_p+1 [cytoplasm]. GDP transport, no gene assigned.
- H+_p+1 [cytoplasm] <-> H+_p+1 [endoplasmic reticulum]. H+ diffusion, no gene assigned.
- UMP [cytoplasm] <-> UMP [endoplasmic reticulum] + 2 H+_p+1 [cytoplasm]. UMP transport, no gene assigned.
- UDP [cytoplasm] <-> UDP [endoplasmic reticulum] + 3 H+_p+1 [cytoplasm]. UDP transport, no gene assigned.
- sphinganine [endoplasmic reticulum] <-> Sphinganine [cytoplasm]. Sphinganine transport, no gene assigned.
- ceramide-1-(C26) [endoplasmic reticulum] <-> Ceramide-1 (Sphinganine:n-C26:0) [cytoplasm]. Ceramide-1 (Sphinganine:n-C26:0) transport, no gene assigned.
- ceramide-1-(C24) [endoplasmic reticulum] <-> Ceramide-1 (Sphinganine:n-C24:0) [cytoplasm]. Ceramide-1 (Sphinganine:n-C24:0) transport, no gene assigned.
- Phytosphingosine [cytoplasm] <-> phytosphingosine [endoplasmic reticulum]. Phytosphingosine transport, no gene assigned.
- ceramide-2-(C24) [endoplasmic reticulum] <-> Ceramide-2 (Phytosphingosine:n-C24:0) [cytoplasm]. Ceramide-2 (Phytosphingosine:n-C24:0) transport, no gene assigned.
- Ceramide-2 (Phytosphingosine:n-C26:0) [cytoplasm] <-> ceramide-2-(C26) [endoplasmic reticulum]. Ceramide-2 (Phytosphingosine:n-C26:0) transport, no gene assigned.
- acetyl-CoA [cytoplasm] <-> Acyl-coA [endoplasmic reticulum]. AC-CoA transport, no gene assigned.
- UDP-glucose [endoplasmic reticulum] <-> UDP-D-glucose [cytoplasm]. UDP-glucose transport, no gene assigned.
- phosphatidate [endosomal membrane] <-> phosphatidate [cytoplasm]. phosphatidate transport, no gene assigned.
- mannosylinositol phosphorylceramide A (C24) [endoplasmic reticulum] <-> mannosylinositol phosphorylceramide A (C24) [cytoplasm]. mannosylinositol phosphorylceramide A (C24)_C54H106NO16P transport, no gene assigned.
- mannosylinositol phosphorylceramide A (C26) [endoplasmic reticulum] <-> mannosylinositol phosphorylceramide A (C26) [cytoplasm]. mannosylinositol phosphorylceramide A (C26)_C56H110NO16P transport, no gene assigned.
- mannosylinositol phosphorylceramide B (C24) [endoplasmic reticulum] <-> mannosylinositol phosphorylceramide B (C24) [cytoplasm]. mannosylinositol phosphorylceramide B (C24)_C54H106NO17P transport, no gene assigned.
- mannosylinositol phosphorylceramide B (C26) [endoplasmic reticulum] <-> mannosylinositol phosphorylceramide B (C26) [cytoplasm]. mannosylinositol phosphorylceramide B (C26)_C56H110NO17P transport, no gene assigned.
- ceramide-3-(C24) [endoplasmic reticulum] <-> Ceramide-3 (Phytosphingosine:n-C24:0OH) [cytoplasm]. Ceramide-3 (Phytosphingosine:n-C24:0OH) trasnport, no gene assigned.
- mannosylinositol phosphorylceramide C (C24) [endoplasmic reticulum] <-> mannosylinositol phosphorylceramide C (C24) [cytoplasm]. mannosylinositol phosphorylceramide C (C24)_C54H106NO18P transport, no gene assigned.
- mannosylinositol phosphorylceramide C (C26) [endoplasmic reticulum] <-> mannosylinositol phosphorylceramide C (C26) [cytoplasm]. mannosylinositol phosphorylceramide C (C26)_C56H110NO18P transport, no gene assigned.
- ceramide-3-(C26) [endoplasmic reticulum] <-> Ceramide-3 (Phytosphingosine:n-C26:0OH) [cytoplasm]. Ceramide-3 (Phytosphingosine:n-C26:0OH)transport, no gene assigned.
- 1,2-Diacyl-sn-glycerol [endoplasmic reticulum] <-> 1,2-Diacyl-sn-glycerol [cytoplasm]. 1,2-Diacyl-sn-glycerol transport, no gene assigned.
- triglyceride [cytoplasm] <-> Triacylglycerol [endoplasmic reticulum]. Triacylglycerol transport, no gene assigned.
- Dolichyl diphosphate [cytoplasm] <-> Dolichyl diphosphate [endoplasmic reticulum]. Dolichyl diphosphate transport, no gene assigned.
- S Adenosyl L methionine [cytoplasm] <-> S-adenosyl-L-methionine [endosomal membrane]. S_Adenosyl_L_methionine transport, no gene assigned.
- S Adenosyl L homocysteine [cytoplasm] <-> S-adenosyl-L-homocysteine [endosomal membrane]. S_Adenosyl_L_homocysteine transport, no gene assigned.
- Dodecanoyl CoA n [cytoplasm] <-> lauroyl-CoA [endosomal membrane]. Dodecanoyl_CoA__n_C120CoA Transport, no gene assigned.

Subsystem: Transport, ER